A KEGG organism pathway
Organism: Helicobacter pylori UM066 (Prokaryotes > Bacteria > Campylobacterota > Helicobacter)
Projected from a reference pathway through KEGG orthologs, so not all of it need apply to this organism.

Reactions:
* Ammonia => L-Glutamine. ATP + L-Glutamate + Ammonia <=> ADP + Orthophosphate + L-Glutamine (R00253, EC 6.3.1.2). Catalysed by glutamine synthetase: K751_03180.
* L-Glutamine => Carbamoyl phosphate. 2 ATP + L-Glutamine + HCO3- + H2O <=> 2 ADP + Orthophosphate + L-Glutamate + Carbamoyl phosphate (R00575, EC 6.3.5.5). Catalysed by carbamoyl-phosphate synthase large subunit: K751_02860; carbamoyl-phosphate synthase small subunit: K751_01430.
* L-Arginine => L-Ornithine + Urea. L-Arginine + H2O <=> L-Ornithine + Urea (R00551, EC 3.5.3.1). Catalysed by arginase: K751_08150.
* L-Glutamate <=> Ammonia. L-Glutamate + NADP+ + H2O <=> 2-Oxoglutarate + Ammonia + NADPH + H+ (R00248, EC 1.4.1.4). Catalysed by glutamate dehydrogenase (NADP+): K751_02285.
* L-Glutamine => Ammonia. L-Glutamine + H2O <=> L-Glutamate + Ammonia (R00256, EC 6.3.5.5). Catalysed by carbamoyl-phosphate synthase large subunit: K751_02860; carbamoyl-phosphate synthase small subunit: K751_01430.
* Urea => Ammonia + HCO3-. Urea + 2 H2O <=> HCO3- + 2 Ammonia (R13420, EC 3.5.1.5). Catalysed by urease subunit alpha: ureC (K751_07280); urease subunit gamma/beta: K751_07275.
* 2-Oxoglutarate => L-Glutamate. L-Aspartate + 2-Oxoglutarate <=> Oxaloacetate + L-Glutamate (R00355, EC 2.6.1.1). Catalysed by aspartate aminotransferase: K751_04020.

The pathway described above: Arginine biosynthesis - Helicobacter pylori UM066
KEGG pathway hpyu00220
Class: Metabolism > Amino acid metabolism
